The Consensus Genome-Scale Metabolic Model of Yeast (hongzhonglu/digital_cell_course): genome-scale metabolic model of Saccharomyces cerevisiae S288C
File BY4741_Stressed_1784042160_C50_BY31.xml in the GitHub repository hongzhonglu/digital_cell_course.

The model has 2806 reactions, 2266 metabolites and 763 genes. Metabolites by compartment: cytoplasm 764, extracellular 278, endoplasmic reticulum membrane 239, mitochondrion 217, lipid particle 125, mitochondrial membrane 113, endoplasmic reticulum 106, cell envelope 81, nucleus 78, Golgi membrane 63, vacuolar membrane 61, Golgi 58, vacuole 42, peroxisome 41.

Subsystems (reactions, genes):
- Glycerolipid metabolism: 324, 25
- Exchange reaction: 273, 0
- Transport [c, e]: 201, 88
- SLIME reaction: 188, 0
- Inositol phosphate metabolism: 112, 13
- Glycerophospholipid metabolism: 110, 18
- Transport [c, m]: 102, 22
- Sphingoglycolipid metabolism: 90, 4
- Transport [erm, lp]: 78, 0
- Transport [c, erm]: 72, 3
- Purine metabolism: 60, 37
- Transport [c, n]: 49, 0
- Transport [ce, erm]: 44, 0
- Pyrimidine metabolism: 41, 19
- Transport [er, g]: 40, 0
- Transport [erm, vm]: 40, 0
- Transport [c, v]: 38, 11
- Transport [c, lp]: 34, 0
- Transport [erm, gm]: 33, 2
- Steroid biosynthesis: 30, 16
- Transport [c, p]: 30, 2
- Transport [erm, mm]: 30, 0
- Fatty acid ester pathway: 30, 23
- Transport [c, ce]: 29, 2
- Fatty acid biosynthesis: 28, 11
- tRNA metabolism: 27, 28
- Transport [c, er]: 27, 3
- Arginine and proline metabolism: 26, 16
- Glycolysis / gluconeogenesis: 26, 42
- Biosynthesis of unsaturated fatty acids: 26, 5
- Glycine, serine and threonine metabolism: 23, 19
- Cysteine and methionine metabolism: 22, 23
- Valine, leucine and isoleucine metabolism: 20, 10
- Phenylalanine, tyrosine and tryptophan biosynthesis: 20, 14
- Citrate cycle (TCA cycle): 19, 25
- Tryptophan metabolism: 17, 13
- N-glycan biosynthesis: 16, 25
- Pentose phosphate pathway: 15, 20
- Thiamine metabolism: 15, 9
- Complex alcohol metabolism: 14, 13
- Nicotinate and nicotinamide metabolism: 14, 17
- Transport [c, g]: 14, 2
- Transport [c, mm]: 14, 0
- Starch and sucrose metabolism: 13, 31
- Glutathione metabolism: 13, 20
- Transport [c, vm]: 13, 0
- Sulfur metabolism: 12, 11
- Dipeptidases: 12, 3
- Histidine metabolism: 11, 8
- Alanine, aspartate and glutamate metabolism: 11, 12
- Porphyrin and chlorophyll metabolism: 11, 19
- Pyruvate metabolism: 11, 13
- Pantothenate and coa biosynthesis: 10, 10
- Folate biosynthesis: 10, 8
- Tyrosine metabolism: 10, 7
- Alternate carbon metabolism: 10, 3
- Riboflavin metabolism: 9, 8
- Sphingolipid metabolism: 9, 6
- Arginine biosynthesis: 9, 8
- Growth: 9, 0
- Lysine metabolism: 8, 13
- One carbon pool by folate: 8, 5
- Terpenoid backbone biosynthesis: 8, 8
- Transport [erm, n]: 8, 0
- Transport [vm, gm]: 8, 0
- Transport [vm, ce]: 8, 0
- Glyoxylate and dicarboxylate metabolism: 7, 3
- Amino sugar and nucleotide sugar metabolism: 7, 8
- Fructose and mannose metabolism: 7, 7
- Butanoate metabolism: 6, 5
- Phenylalanine metabolism: 6, 10
- Pentose and glucuronate interconversions: 6, 2
- Oxidative phosphorylation: 6, 49
- Arachidonic acid metabolism: 6, 1
- Galactose metabolism: 6, 3
- Transport [c, gm]: 6, 0
- Nitrogen metabolism: 5, 2
- Transport [p, m]: 5, 0
- Vitamin b6 metabolism: 4, 4
- Ubiquinone and other terpenoid-quinone biosynthesis: 4, 1
- Beta-alanine metabolism: 4, 3
- Transport [erm, er]: 4, 0
- Transport [m, mm]: 4, 2
- Cellular response to anaerobic conditions: 3, 2
- C5-branched dibasic acid metabolism: 3, 2
- Fatty acid degradation: 2, 1
- Glycosylphosphatidylinositol (gpi)-anchor biosynthesis: 2, 2
- Superoxide metabolism: 2, 2
- Ascorbate and aldarate metabolism: 2, 1
- Taurine and hypotaurine metabolism: 2, 0
- Biotin metabolism: 1, 0
- Propanoate metabolism: 1, 0
- Transport [m, v]: 1, 2
- Other: 1, 1
- Insect hormone biosynthesis: 1, 1

Biomass reaction biomass pseudoreaction: 55.3 ATP + 55.3 H2O + lipid + protein + carbohydrate + RNA + DNA + cofactor + ion => 55.3 ADP + biomass + 55.3 H+ + 55.3 phosphate